Pyruvate metabolism in Campylobacter jejuni subsp jejuni 53161
Subsystem of AGORA2 Campylobacter jejuni subsp jejuni 53161, a genome-scale metabolic model of Campylobacter jejuni subsp jejuni 53161, version 2.01. It holds 12 reactions and 15 genes.

reaction | equation | compartment | EC | gene rule | PMID
ACCOACL: Acetyl-CoA:carbon-dioxide ligase (ADP-forming) | Acetyl-CoA + Carboxybiotin-carboxyl-carrier protein -> Holocarboxylase (biotin covalent bound to Lys residue of apoC) + Malonyl-CoA | cytosol | 6.4.1.2 | CJE14_RS08025 and CJE14_RS06560 | -
ACKr: acetate kinase | Acetate + ATP <-> Acetyl phosphate + ADP | cytosol | 2.7.2.1 | WP_002886335.1 or CJE14_RS04530 | -
PTAr: phosphotransacetylase | Acetyl-CoA + phosphate <-> Acetyl phosphate + CoA | cytosol | 2.3.1.8 | CJE14_RS04535 or WP_002886333.1 | -
ACTNR: (R)-Acetoin racemase | (R)-Acetoin <-> (S)-Acetoin | cytosol | - | CJE14_RS06585 or WP_002859889.1 | -
ALCD19: alcohol dehydrogenase (glycerol) | D-Glyceraldehyde + H+ + NADH <-> Glycerol + NAD+ | cytosol | 1.1.1.1 | CJE14_RS02735 or WP_002799274.1 | -
LDH_D: D-Lactate Dehydrogenase | D-lactate + NAD+ <-> H+ + NADH + Pyruvate | cytosol | 1.1.1.28 | - | -
ACHBS: 2-aceto-2-hydroxybutanoate synthase | 2-Oxobutanoate + H+ + Pyruvate -> (S)-2-Aceto-2-hydroxybutanoate + CO2 | cytosol | 2.2.1.6 | WP_002867695.1 | -
POR4: Pyruvate-flavodoxin oxidoreductase (EC 1.2.7.-) | Acetyl-CoA + CO2 + Reduced ferredoxin <-> CoA + Oxidized ferredoxin + H+ + Pyruvate | cytosol | 1.2.7.1 | CJE14_RS05035 | -
L_LACD: L-Lactate dehydrogenase, irreversible | 2 Ferricytochrome c + L-lactate -> 2 Ferrocytochrome C + 2 H+ + Pyruvate | cytosol | - | CJE14_RS00895 or WP_002872767.1 | -
L_LACD2: L-Lactate dehydrogenase (ubiquinone) | L-lactate + Ubiquinone-8 -> Pyruvate + Ubiquinol-8 | cytosol | 1.1.2.3 | CJE14_RS00895 or WP_002872767.1 | -
L_LACD3: L-Lactate dehydrogenase (menaquinone) | L-lactate + Menaquinone 8 -> Menaquinol 8 + Pyruvate | cytosol | 1.1.2.3 | WP_002872767.1 or CJE14_RS00895 | -
ME2: Malic Enzyme (NADP) | L-malate + NADP+ -> CO2 + NADPH + Pyruvate | cytosol | 1.1.1.40 | CJE14_RS07450 | -